Pathway: Metabolic pathways - Crateriforma conspicua (part 2 of 7)
KEGG pathway ccop01100
Organism: Crateriforma conspicua (Prokaryotes > Bacteria > Planctomycetota > Crateriforma)
Derived from the reference map by orthology, which does not show that the pathway is active here.

[Pimeloyl-ACP biosynthesis, BioC-BioH pathway, malonyl-ACP => pimeloyl-ACP (module M00572, complete in this genome)]
(1) Malonyl-[acyl-carrier protein] <=> Malonyl-[acp] methyl ester. S-Adenosyl-L-methionine + Malonyl-[acyl-carrier protein] <=> S-Adenosyl-L-homocysteine + Malonyl-[acp] methyl ester (R09543, EC 2.1.1.197). Catalysed by malonyl-CoA O-methyltransferase: bioC_2 (Mal65_10110).
(2) Malonyl-[acp] methyl ester <=> 3-Ketoglutaryl-[acp] methyl ester. Malonyl-[acp] methyl ester + Malonyl-[acyl-carrier protein] <=> 3-Ketoglutaryl-[acp] methyl ester + CO2 + Acyl-carrier protein (R10115, EC 2.3.1.179). Catalysed by 3-oxoacyl-[acyl-carrier-protein] synthase II: fabF_1, fabF_3, fabF_4, fabF_5.
(3) 3-Ketoglutaryl-[acp] methyl ester <=> 3-Hydroxyglutaryl-[acp] methyl ester. 3-Ketoglutaryl-[acp] methyl ester + NADPH + H+ <=> 3-Hydroxyglutaryl-[acp] methyl ester + NADP+ (R10116, EC 1.1.1.100). Catalysed by 3-oxoacyl-[acyl-carrier protein] reductase: ycdF_1, fabG_1, fabG_3, fabG_5, fabG_6, fabG_8, fabG_9.
(4) 3-Hydroxyglutaryl-[acp] methyl ester <=> Enoylglutaryl-[acp] methyl ester. 3-Hydroxyglutaryl-[acp] methyl ester <=> Enoylglutaryl-[acp] methyl ester + H2O (R10117, EC 4.2.1.59). Catalysed by 3-hydroxyacyl-[acyl-carrier-protein] dehydratase: fabZ_1, fabZ_2, fabZ_3, fabZ_4.
(5) Enoylglutaryl-[acp] methyl ester <=> Glutaryl-[acp] methyl ester. Enoylglutaryl-[acp] methyl ester + NADPH + H+ <=> Glutaryl-[acp] methyl ester + NADP+ (R10118, EC 1.3.1.10). Catalysed by enoyl-[acyl-carrier protein] reductase I: fabI_1, fabI_2.
(6) Glutaryl-[acp] methyl ester <=> 3-Ketopimeloyl-[acp] methyl ester. Glutaryl-[acp] methyl ester + Malonyl-[acyl-carrier protein] <=> 3-Ketopimeloyl-[acp] methyl ester + CO2 + Acyl-carrier protein (R10119, EC 2.3.1.179). Catalysed by 3-oxoacyl-[acyl-carrier-protein] synthase II: fabF_1, fabF_3, fabF_4, fabF_5.
(7) 3-Ketopimeloyl-[acp] methyl ester <=> 3-Hydroxypimeloyl-[acp] methyl ester. 3-Ketopimeloyl-[acp] methyl ester + NADPH + H+ <=> 3-Hydroxypimeloyl-[acp] methyl ester + NADP+ (R10120, EC 1.1.1.100). Catalysed by 3-oxoacyl-[acyl-carrier protein] reductase: ycdF_1, fabG_1, fabG_3, fabG_5, fabG_6, fabG_8, fabG_9.
(8) 3-Hydroxypimeloyl-[acp] methyl ester <=> Enoylpimeloyl-[acp] methyl ester. 3-Hydroxypimeloyl-[acp] methyl ester <=> Enoylpimeloyl-[acp] methyl ester + H2O (R10121, EC 4.2.1.59). Catalysed by 3-hydroxyacyl-[acyl-carrier-protein] dehydratase: fabZ_1, fabZ_2, fabZ_3, fabZ_4.
(9) Enoylpimeloyl-[acp] methyl ester <=> Pimeloyl-[acyl-carrier protein] methyl ester. Enoylpimeloyl-[acp] methyl ester + NADPH + H+ <=> Pimeloyl-[acyl-carrier protein] methyl ester + NADP+ (R10122, EC 1.3.1.10). Catalysed by enoyl-[acyl-carrier protein] reductase I: fabI_1, fabI_2.
(10) Pimeloyl-[acyl-carrier protein] methyl ester <=> Pimeloyl-[acyl-carrier protein]. Pimeloyl-[acyl-carrier protein] methyl ester + H2O <=> Pimeloyl-[acyl-carrier protein] + Methanol (R09725, EC 3.1.1.85). Catalysed by pimeloyl-[acyl-carrier protein] methyl ester esterase: bioH (Mal65_10120).

[Heme biosynthesis, bacteria, glutamyl-tRNA => coproporphyrin III => heme (module M00926, complete in this genome)]
(1) L-Glutamyl-tRNA(Glu) <=> (S)-4-Amino-5-oxopentanoate. L-Glutamyl-tRNA(Glu) + NADPH + H+ <=> (S)-4-Amino-5-oxopentanoate + tRNA(Glu) + NADP+ (R04109, EC 1.2.1.70). Catalysed by glutamyl-tRNA reductase: hemA (Mal65_54890).
(2) (S)-4-Amino-5-oxopentanoate <=> 5-Aminolevulinate. 5-Aminolevulinate <=> (S)-4-Amino-5-oxopentanoate (R02272, EC 5.4.3.8). Catalysed by glutamate-1-semialdehyde 2,1-aminomutase: hemL_2 (Mal65_35630), hemL_3 (Mal65_36900).
(3) 5-Aminolevulinate <=> Porphobilinogen. 2 5-Aminolevulinate <=> Porphobilinogen + 2 H2O (R00036, EC 4.2.1.24). Catalysed by porphobilinogen synthase: hemB (Mal65_03190).
(4) Porphobilinogen <=> Hydroxymethylbilane. 4 Porphobilinogen + H2O <=> Hydroxymethylbilane + 4 Ammonia (R00084, EC 2.5.1.61). Catalysed by hydroxymethylbilane synthase: hemC (Mal65_36890).
(5) Hydroxymethylbilane <=> Uroporphyrinogen III. Hydroxymethylbilane <=> Uroporphyrinogen III + H2O (R03165, EC 4.2.1.75). Catalysed by uroporphyrinogen III methyltransferase / synthase: nasF (Mal65_01200).
(6) Uroporphyrinogen III <=> Coproporphyrinogen III. Uroporphyrinogen III <=> Coproporphyrinogen III + 4 CO2 (R03197, EC 4.1.1.37). Catalysed by uroporphyrinogen decarboxylase: hemE_2 (Mal65_12120), hemE_3 (Mal65_21220).
(7) Coproporphyrinogen III <=> Coproporphyrin III. Coproporphyrinogen III + 3 Oxygen <=> Coproporphyrin III + 3 Hydrogen peroxide (R04178, EC 1.3.3.15). Catalysed by protoporphyrinogen/coproporphyrinogen III oxidase: hemY_2 (Mal65_07530), hemY_3 (Mal65_12730).
(8) Coproporphyrin III <=> Fe-coproporphyrin III. Fe-coproporphyrin III + 2 H+ <=> Coproporphyrin III + Fe2+ (R11329, EC 4.99.1.9). Catalysed by protoporphyrin/coproporphyrin ferrochelatase: hemH (Mal65_04350).
(9) Fe-coproporphyrin III <=> Heme. Fe-coproporphyrin III + 2 Hydrogen peroxide <=> Heme + 2 CO2 + 4 H2O (R11522, EC 1.3.98.5). Catalysed by hydrogen peroxide-dependent heme synthase: Mal65_42000.

[Lysine biosynthesis, DAP aminotransferase pathway, aspartate => lysine (module M00527, complete in this genome)]
(1) L-Aspartate <=> 4-Phospho-L-aspartate. ATP + L-Aspartate <=> ADP + 4-Phospho-L-aspartate (R00480, EC 2.7.2.4). Catalysed by aspartate kinase: lysC (Mal65_23820).
(2) 4-Phospho-L-aspartate <=> L-Aspartate 4-semialdehyde. L-Aspartate 4-semialdehyde + Orthophosphate + NADP+ <=> 4-Phospho-L-aspartate + NADPH + H+ (R02291, EC 1.2.1.11). Catalysed by aspartate-semialdehyde dehydrogenase: asd (Mal65_48760).
(3) L-Aspartate 4-semialdehyde <=> (2S,4S)-4-Hydroxy-2,3,4,5-tetrahydrodipicolinate. L-Aspartate 4-semialdehyde + Pyruvate <=> (2S,4S)-4-Hydroxy-2,3,4,5-tetrahydrodipicolinate + H2O (R10147, EC 4.3.3.7). Catalysed by 4-hydroxy-tetrahydrodipicolinate synthase: dapA_2 (Mal65_28140), yagE (Mal65_43570), dapA_3 (Mal65_50860).
(4) (2S,4S)-4-Hydroxy-2,3,4,5-tetrahydrodipicolinate <=> 2,3,4,5-Tetrahydrodipicolinate. 2,3,4,5-Tetrahydrodipicolinate + NAD+ + H2O <=> (2S,4S)-4-Hydroxy-2,3,4,5-tetrahydrodipicolinate + NADH + H+ (R04198, EC 1.17.1.8). Catalysed by 4-hydroxy-tetrahydrodipicolinate reductase: dapB (Mal65_49150). Alternatively: 2,3,4,5-Tetrahydrodipicolinate + NADP+ + H2O <=> (2S,4S)-4-Hydroxy-2,3,4,5-tetrahydrodipicolinate + NADPH + H+ (R04199, EC 1.17.1.8). Catalysed by 4-hydroxy-tetrahydrodipicolinate reductase: dapB.
(5) 2,3,4,5-Tetrahydrodipicolinate <=> LL-2,6-Diaminoheptanedioate. LL-2,6-Diaminoheptanedioate + 2-Oxoglutarate <=> 2,3,4,5-Tetrahydrodipicolinate + L-Glutamate + H2O (R07613, EC 2.6.1.83). Catalysed by LL-diaminopimelate aminotransferase: dapL (Mal65_01180).
(6) LL-2,6-Diaminoheptanedioate <=> meso-2,6-Diaminoheptanedioate (R02735, EC 5.1.1.7). Catalysed by diaminopimelate epimerase: dapF (Mal65_36870).
(7) meso-2,6-Diaminoheptanedioate <=> L-Lysine. meso-2,6-Diaminoheptanedioate <=> L-Lysine + CO2 (R00451, EC 4.1.1.20). Catalysed by diaminopimelate decarboxylase: lysA_1 (Mal65_18470), lysA_2 (Mal65_19470).

[PreQ1 biosynthesis, GTP => 7-Aminomethyl-7-deazaguanine (module M00988, complete in this genome)]
(1) GTP <=> Formamidopyrimidine nucleoside triphosphate. GTP + H2O <=> Formamidopyrimidine nucleoside triphosphate (R00428, EC 3.5.4.16). Catalysed by GTP cyclohydrolase IA: folE (Mal65_35840).
(2) Formamidopyrimidine nucleoside triphosphate <=> 2,5-Diaminopyrimidine nucleoside triphosphate. Formamidopyrimidine nucleoside triphosphate + H2O <=> 2,5-Diaminopyrimidine nucleoside triphosphate + Formate (R05046, EC 3.5.4.16). Catalysed by GTP cyclohydrolase IA: folE.
(3) 2,5-Diaminopyrimidine nucleoside triphosphate <=> 2,5-Diamino-6-(5'-triphosphoryl-3',4'-trihydroxy-2'-oxopentyl)-amino-4-oxopyrimidine (R05048, EC 3.5.4.16). Catalysed by GTP cyclohydrolase IA: folE.
(4) 2,5-Diamino-6-(5'-triphosphoryl-3',4'-trihydroxy-2'-oxopentyl)-amino-4-oxopyrimidine <=> 7,8-Dihydroneopterin 3'-triphosphate. 7,8-Dihydroneopterin 3'-triphosphate + H2O <=> 2,5-Diamino-6-(5'-triphosphoryl-3',4'-trihydroxy-2'-oxopentyl)-amino-4-oxopyrimidine (R04639, EC 3.5.4.16). Catalysed by GTP cyclohydrolase IA: folE.
(5) 7,8-Dihydroneopterin 3'-triphosphate <=> 6-Carboxy-5,6,7,8-tetrahydropterin. 7,8-Dihydroneopterin 3'-triphosphate + H2O <=> 6-Carboxy-5,6,7,8-tetrahydropterin + Acetaldehyde + Triphosphate (R09959, EC 4.1.2.50). Catalysed by 6-pyruvoyltetrahydropterin/6-carboxytetrahydropterin synthase: queD_1 (Mal65_27250), queD_2 (Mal65_36520).
(6) 6-Carboxy-5,6,7,8-tetrahydropterin <=> 7-Carboxy-7-carbaguanine. 6-Carboxy-5,6,7,8-tetrahydropterin <=> 7-Carboxy-7-carbaguanine + Ammonia (R10002, EC 4.3.99.3). Catalysed by 7-carboxy-7-deazaguanine synthase: queE (Mal65_24470).
(7) 7-Carboxy-7-carbaguanine <=> 7-Cyano-7-carbaguanine. 2 ATP + Ammonia + 7-Carboxy-7-carbaguanine <=> 2 AMP + 2 Diphosphate + 7-Cyano-7-carbaguanine (R09978, EC 6.3.4.20). Catalysed by 7-cyano-7-deazaguanine synthase: queC_2 (Mal65_46650).
(8) 7-Cyano-7-carbaguanine <=> 7-Aminomethyl-7-carbaguanine. 7-Aminomethyl-7-carbaguanine + 2 NADP+ <=> 7-Cyano-7-carbaguanine + 2 NADPH + 2 H+ (R07605, EC 1.7.1.13). Catalysed by 7-cyano-7-deazaguanine reductase: queF (Mal65_24480).

[Shikimate pathway, phosphoenolpyruvate + erythrose-4P => chorismate (module M00022, complete in this genome)]
(1) Phosphoenolpyruvate + D-Erythrose 4-phosphate <=> 2-Dehydro-3-deoxy-D-arabino-heptonate 7-phosphate. Phosphoenolpyruvate + D-Erythrose 4-phosphate + H2O <=> 2-Dehydro-3-deoxy-D-arabino-heptonate 7-phosphate + Orthophosphate (R01826, EC 2.5.1.54). Catalysed by 3-deoxy-7-phosphoheptulonate synthase: aroF_1 (Mal65_44270), aroF_2 (Mal65_49280).
(2) 2-Dehydro-3-deoxy-D-arabino-heptonate 7-phosphate <=> 3-Dehydroquinate. 2-Dehydro-3-deoxy-D-arabino-heptonate 7-phosphate <=> 3-Dehydroquinate + Orthophosphate (R03083, EC 4.2.3.4). Catalysed by 3-dehydroquinate synthase: aroB_1 (Mal65_30360), aroB_2 (Mal65_40040).
(3) 3-Dehydroquinate <=> 3-Dehydroshikimate. 3-Dehydroquinate <=> 3-Dehydroshikimate + H2O (R03084, EC 4.2.1.10). Catalysed by 3-dehydroquinate dehydratase / shikimate dehydrogenase: aroE_2 (Mal65_28410).
(4) 3-Dehydroshikimate <=> Shikimate. Shikimate + NADP+ <=> 3-Dehydroshikimate + NADPH + H+ (R02413, EC 1.1.1.25). Catalysed by shikimate dehydrogenase: aroE_1 (Mal65_06070); 3-dehydroquinate dehydratase / shikimate dehydrogenase: aroE_2.
(5) Shikimate <=> Shikimate 3-phosphate. ATP + Shikimate <=> ADP + Shikimate 3-phosphate (R02412, EC 2.7.1.71). Catalysed by shikimate kinase: aroK (Mal65_06060).
(6) Shikimate 3-phosphate <=> 5-O-(1-Carboxyvinyl)-3-phosphoshikimate. Phosphoenolpyruvate + Shikimate 3-phosphate <=> Orthophosphate + 5-O-(1-Carboxyvinyl)-3-phosphoshikimate (R03460, EC 2.5.1.19). Catalysed by 3-phosphoshikimate 1-carboxyvinyltransferase: aroA (Mal65_34650).
(7) 5-O-(1-Carboxyvinyl)-3-phosphoshikimate <=> Chorismate. 5-O-(1-Carboxyvinyl)-3-phosphoshikimate <=> Chorismate + Orthophosphate (R01714, EC 4.2.3.5). Catalysed by chorismate synthase: aroC (Mal65_49900).

[Tryptophan biosynthesis, chorismate => tryptophan (module M00023, complete in this genome)]
(1) Chorismate <=> Anthranilate. Chorismate + Ammonia <=> Anthranilate + Pyruvate + H2O (R00985, EC 4.1.3.27). Catalysed by anthranilate synthase component I: trpE (Mal65_44650); anthranilate synthase component II: trpG (Mal65_33330), pabA (Mal65_44440). Alternatively: Chorismate + L-Glutamine <=> Anthranilate + Pyruvate + L-Glutamate (R00986, EC 4.1.3.27). Catalysed by anthranilate synthase component I: trpE; anthranilate synthase component II: trpG, pabA.
(2) Anthranilate <=> N-(5-Phospho-D-ribosyl)anthranilate. N-(5-Phospho-D-ribosyl)anthranilate + Diphosphate <=> Anthranilate + 5-Phospho-alpha-D-ribose 1-diphosphate (R01073, EC 2.4.2.18). Catalysed by anthranilate phosphoribosyltransferase: trpD2 (Mal65_04750).
(3) N-(5-Phospho-D-ribosyl)anthranilate <=> 1-(2-Carboxyphenylamino)-1-deoxy-D-ribulose 5-phosphate (R03509, EC 5.3.1.24). Catalysed by phosphoribosylanthranilate isomerase: trpF (Mal65_24660).
(4) 1-(2-Carboxyphenylamino)-1-deoxy-D-ribulose 5-phosphate <=> Indoleglycerol phosphate. 1-(2-Carboxyphenylamino)-1-deoxy-D-ribulose 5-phosphate <=> Indoleglycerol phosphate + CO2 + H2O (R03508, EC 4.1.1.48). Catalysed by indole-3-glycerol phosphate synthase: trpC (Mal65_00720).
(5) Indoleglycerol phosphate <=> L-Tryptophan. L-Serine + Indoleglycerol phosphate <=> L-Tryptophan + D-Glyceraldehyde 3-phosphate + H2O (R02722, EC 4.2.1.20). Catalysed by tryptophan synthase alpha chain: trpA (Mal65_41750); tryptophan synthase beta chain: trpB_2 (Mal65_46000); tryptophan synthase beta chain: trpB_1 (Mal65_35510).

[Ornithine biosynthesis, glutamate => ornithine (module M00028, complete in this genome)]
(1) L-Glutamate <=> N-Acetyl-L-glutamate. Acetyl-CoA + L-Glutamate <=> CoA + N-Acetyl-L-glutamate (R00259, EC 2.3.1.1). Catalysed by amino-acid N-acetyltransferase: argA (Mal65_28400); glutamate N-acetyltransferase / amino-acid N-acetyltransferase: argJ (Mal65_21050).
(2) N-Acetyl-L-glutamate <=> N-Acetyl-L-glutamate 5-phosphate. ATP + N-Acetyl-L-glutamate <=> ADP + N-Acetyl-L-glutamate 5-phosphate (R02649, EC 2.7.2.8). Catalysed by acetylglutamate kinase: argB (Mal65_20690).
(3) N-Acetyl-L-glutamate 5-phosphate <=> N-Acetyl-L-glutamate 5-semialdehyde. N-Acetyl-L-glutamate 5-semialdehyde + Orthophosphate + NADP+ <=> N-Acetyl-L-glutamate 5-phosphate + NADPH + H+ (R03443, EC 1.2.1.38). Catalysed by N-acetyl-gamma-glutamyl-phosphate reductase: argC (Mal65_35030).
(4) N-Acetyl-L-glutamate 5-semialdehyde <=> N-Acetylornithine. N-Acetylornithine + 2-Oxoglutarate <=> N-Acetyl-L-glutamate 5-semialdehyde + L-Glutamate (R02283, EC 2.6.1.11). Catalysed by acetylornithine/N-succinyldiaminopimelate aminotransferase: argD_2 (Mal65_20700).
(5) N-Acetylornithine <=> L-Ornithine. N-Acetylornithine + H2O <=> Acetate + L-Ornithine (R00669, EC 3.5.1.16). Catalysed by acetylornithine deacetylase: argE (Mal65_07040). Alternatively: N-Acetylornithine + L-Glutamate <=> L-Ornithine + N-Acetyl-L-glutamate (R02282, EC 2.3.1.35). Catalysed by glutamate N-acetyltransferase / amino-acid N-acetyltransferase: argJ.

[Lycopene biosynthesis, geranylgeranyl-PP => lycopene (module M00097, complete in this genome)]
(1) Geranylgeranyl diphosphate <=> Prephytoene diphosphate. 2 Geranylgeranyl diphosphate <=> Diphosphate + Prephytoene diphosphate (R02065, EC 2.5.1.32). Catalysed by 15-cis-phytoene synthase: crtB_1 (Mal65_46080).
(2) Prephytoene diphosphate <=> 15-cis-Phytoene. Prephytoene diphosphate <=> Diphosphate + 15-cis-Phytoene (R04218, EC 2.5.1.32). Catalysed by 15-cis-phytoene synthase: crtB_1.
(3) 15-cis-Phytoene <=> 15,9'-dicis-Phytofluene. Reaction R09653. No gene is listed for this step.
(4) 15,9'-dicis-Phytofluene <=> 9,15,9'-tricis-zeta-Carotene. Reaction R09654. No gene is listed for this step.
(5) 9,15,9'-tricis-zeta-Carotene <=> 9,9'-dicis-zeta-Carotene. Reaction R09655. No gene is listed for this step.
(6) 9,9'-dicis-zeta-Carotene <=> 7,9,9'-tricis-Neurosporene. Reaction R09656. No gene is listed for this step.
(7) 7,9,9'-tricis-Neurosporene <=> 7,9,7',9'-tetracis-Lycopene. Reaction R09658. No gene is listed for this step.
(8) 7,9,7',9'-tetracis-Lycopene <=> Lycopene. Reaction R07512. No gene is listed for this step.
(9) From the product of step 2: 15-cis-Phytoene <=> all-trans-Phytofluene. 15-cis-Phytoene + Acceptor <=> all-trans-Phytofluene + Reduced acceptor (R09692, EC 1.3.99.28, 1.3.99.29, 1.3.99.31). Catalysed by phytoene desaturase: carC (Mal65_36660).
(10) all-trans-Phytofluene <=> all-trans-zeta-Carotene. all-trans-Phytofluene + Acceptor <=> all-trans-zeta-Carotene + Reduced acceptor (R04787, EC 1.3.99.28, 1.3.99.29, 1.3.99.31). Catalysed by phytoene desaturase: carC.
(11) all-trans-zeta-Carotene <=> all-trans-Neurosporene. all-trans-zeta-Carotene + Reduced acceptor + Oxygen <=> all-trans-Neurosporene + 2 H2O + Acceptor (R04798, EC 1.3.99.26, 1.3.99.28, 1.3.99.31). Catalysed by phytoene desaturase: carC.
(12) all-trans-Neurosporene <=> Lycopene. all-trans-Neurosporene + Reduced acceptor + Oxygen <=> Lycopene + Acceptor + 2 H2O (R04800, EC 1.3.99.26, 1.3.99.31). Catalysed by phytoene desaturase: carC.

[Menaquinone biosynthesis, futalosine pathway (module M00930, complete in this genome)]
(1) Chorismate <=> 3-[(1-Carboxyvinyl)oxy]benzoate. Chorismate <=> 3-[(1-Carboxyvinyl)oxy]benzoate + H2O (R10666, EC 4.2.1.151). Catalysed by chorismate dehydratase: mqnA (Mal65_39690).
(2) 3-[(1-Carboxyvinyl)oxy]benzoate <=> 6-Amino-6-deoxyfutalosine. S-Adenosyl-L-methionine + 3-[(1-Carboxyvinyl)oxy]benzoate + H2O <=> 6-Amino-6-deoxyfutalosine + L-Methionine + HCO3- (R10667, EC 2.5.1.120). Catalysed by aminodeoxyfutalosine synthase: mqnE_2 (Mal65_42790).
(3) 6-Amino-6-deoxyfutalosine <=> Futalosine. 6-Amino-6-deoxyfutalosine + H2O <=> Futalosine + Ammonia (R10695, EC 3.5.4.40). Catalysed by aminodeoxyfutalosine deaminase: Mal65_09670.
(4) Futalosine <=> Dehypoxanthine futalosine. Futalosine + H2O <=> Dehypoxanthine futalosine + Hypoxanthine (R08587, EC 3.2.2.26). Catalysed by futalosine hydrolase: mqnB (Mal65_09240).
(5) Dehypoxanthine futalosine <=> Cyclic dehypoxanthine futalosine. Dehypoxanthine futalosine + S-Adenosyl-L-methionine <=> Cyclic dehypoxanthine futalosine + 5'-Deoxyadenosine + L-Methionine (R08588, EC 1.21.98.1). Catalysed by cyclic dehypoxanthinyl futalosine synthase: mqnE_1 (Mal65_39680).
(6) Cyclic dehypoxanthine futalosine <=> 1,4-Dihydroxy-6-naphthoate. Cyclic dehypoxanthine futalosine <=> 1,4-Dihydroxy-6-naphthoate + Glycerone (R08589, EC 4.1.99.29). Catalysed by 5,8-dihydroxy-2-naphthoate synthase: mqnD (Mal65_09230).

[Guanine ribonucleotide biosynthesis, IMP => GDP,GTP (module M00050, complete in this genome)]
(1) IMP <=> Xanthosine 5'-phosphate. IMP + NAD+ + H2O <=> Xanthosine 5'-phosphate + NADH + H+ (R01130, EC 1.1.1.205). Catalysed by IMP dehydrogenase: guaB_1 (Mal65_33010).
(2) Xanthosine 5'-phosphate <=> GMP. ATP + Xanthosine 5'-phosphate + Ammonia <=> AMP + Diphosphate + GMP (R01230, EC 6.3.5.2). Catalysed by GMP synthase (glutamine-hydrolysing): guaA (Mal65_50040). Alternatively: ATP + Xanthosine 5'-phosphate + L-Glutamine + H2O <=> AMP + Diphosphate + GMP + L-Glutamate (R01231, EC 6.3.5.2). Catalysed by GMP synthase (glutamine-hydrolysing): guaA.
(3) GMP <=> GDP. ATP + GMP <=> ADP + GDP (R00332, EC 2.7.4.8). Catalysed by guanylate kinase: gmk (Mal65_49320).
(4) GDP <=> GTP. ATP + GDP <=> ADP + GTP (R00330, EC 2.7.4.6). Catalysed by nucleoside-diphosphate kinase: ndk (Mal65_28060).

[Pyrimidine ribonucleotide biosynthesis, UMP => UDP/UTP,CDP/CTP (module M00052, complete in this genome)]
(1) UMP <=> UDP. ATP + UMP <=> ADP + UDP (R00158, EC 2.7.4.22). Catalysed by uridylate kinase: pyrH (Mal65_22300).
(2) UDP <=> UTP. ATP + UDP <=> ADP + UTP (R00156, EC 2.7.4.6). Catalysed by nucleoside-diphosphate kinase: ndk.
(3) UTP <=> CTP. ATP + UTP + Ammonia <=> ADP + Orthophosphate + CTP (R00571, EC 6.3.4.2). Catalysed by CTP synthase: pyrG (Mal65_46720). Alternatively: ATP + UTP + L-Glutamine + H2O <=> ADP + Orthophosphate + CTP + L-Glutamate (R00573, EC 6.3.4.2). Catalysed by CTP synthase: pyrG.
(4) CTP <=> CDP. ATP + CDP <=> ADP + CTP (R00570, EC 2.7.4.6). Catalysed by nucleoside-diphosphate kinase: ndk.

[NAD biosynthesis, aspartate => quinolinate => NAD (module M00115, complete in this genome)]
(1) L-Aspartate <=> Iminoaspartate. L-Aspartate + Oxygen <=> Iminoaspartate + Hydrogen peroxide (R00481, EC 1.4.3.16). Catalysed by L-aspartate oxidase: nadB (Mal65_39010).
(2) Iminoaspartate <=> Quinolinate. Quinolinate + 2 H2O + Orthophosphate <=> Iminoaspartate + Glycerone phosphate (R04292, EC 2.5.1.72). Catalysed by quinolinate synthase: nadA (Mal65_25880).
(3) Quinolinate <=> Nicotinate D-ribonucleotide. Nicotinate D-ribonucleotide + Diphosphate + CO2 <=> Quinolinate + 5-Phospho-alpha-D-ribose 1-diphosphate (R03348, EC 2.4.2.19). Catalysed by nicotinate-nucleotide pyrophosphorylase (carboxylating): nadC (Mal65_41300).
(4) Nicotinate D-ribonucleotide <=> Deamino-NAD+. ATP + Nicotinate D-ribonucleotide <=> Diphosphate + Deamino-NAD+ (R03005, EC 2.7.7.18). Catalysed by nicotinate-nucleotide adenylyltransferase: nadD (Mal65_47290).
(5) Deamino-NAD+ <=> NAD+. ATP + Deamino-NAD+ + L-Glutamine + H2O <=> AMP + Diphosphate + NAD+ + L-Glutamate (R00257, EC 6.3.5.1). Catalysed by NAD+ synthase (glutamine-hydrolysing): nadE (Mal65_03720).

[Pantothenate biosynthesis, valine/L-aspartate => pantothenate (module M00119, complete in this genome)]
(1) L-Valine <=> 3-Methyl-2-oxobutanoic acid. Reaction R01214 (dat, ilvE), as in step 5 of module M00019.
(2) 3-Methyl-2-oxobutanoic acid <=> 2-Dehydropantoate. 5,10-Methylenetetrahydrofolate + 3-Methyl-2-oxobutanoic acid + H2O <=> Tetrahydrofolate + 2-Dehydropantoate (R01226, EC 2.1.2.11). Catalysed by 3-methyl-2-oxobutanoate hydroxymethyltransferase: panB (Mal65_08130).
(3) 2-Dehydropantoate <=> (R)-Pantoate. (R)-Pantoate + NADP+ <=> 2-Dehydropantoate + NADPH + H+ (R02472, EC 1.1.1.169). Catalysed by 2-dehydropantoate 2-reductase: Mal65_39440.
(4) New starting compound: L-Aspartate <=> beta-Alanine. L-Aspartate <=> beta-Alanine + CO2 (R00489, EC 4.1.1.11). Catalysed by aspartate 1-decarboxylase: panD (Mal65_03340).
(5) (R)-Pantoate + beta-Alanine <=> Pantothenate. ATP + (R)-Pantoate + beta-Alanine <=> AMP + Diphosphate + Pantothenate (R02473, EC 6.3.2.1). Catalysed by pantoate--beta-alanine ligase: panC (Mal65_36260).

[Coenzyme A biosynthesis, pantothenate => CoA (module M00120, complete in this genome)]
(1) Pantothenate <=> D-4'-Phosphopantothenate. ATP + Pantothenate <=> ADP + D-4'-Phosphopantothenate (R03018, EC 2.7.1.33). Catalysed by type III pantothenate kinase: coaX (Mal65_35300).
(2) D-4'-Phosphopantothenate <=> (R)-4'-Phosphopantothenoyl-L-cysteine. CTP + D-4'-Phosphopantothenate + L-Cysteine <=> CMP + Diphosphate + (R)-4'-Phosphopantothenoyl-L-cysteine (R04231, EC 6.3.2.5). Catalysed by phosphopantothenoylcysteine decarboxylase / phosphopantothenate---cysteine ligase: coaBC_1 (Mal65_23300).
(3) (R)-4'-Phosphopantothenoyl-L-cysteine <=> Pantetheine 4'-phosphate. (R)-4'-Phosphopantothenoyl-L-cysteine <=> Pantetheine 4'-phosphate + CO2 (R03269, EC 4.1.1.36). Catalysed by phosphopantothenoylcysteine decarboxylase / phosphopantothenate---cysteine ligase: coaBC_1.
(4) Pantetheine 4'-phosphate <=> Dephospho-CoA. ATP + Pantetheine 4'-phosphate <=> Diphosphate + Dephospho-CoA (R03035, EC 2.7.7.3). Catalysed by pantetheine-phosphate adenylyltransferase: coaD (Mal65_37250).
(5) Dephospho-CoA <=> CoA. ATP + Dephospho-CoA <=> ADP + CoA (R00130, EC 2.7.1.24). Catalysed by dephospho-CoA kinase: coaE (Mal65_32420).

[Biotin biosynthesis, pimeloyl-ACP/CoA => biotin (module M00123, complete in this genome)]
(1) Pimeloyl-[acyl-carrier protein] <=> 8-Amino-7-oxononanoate. Pimeloyl-[acyl-carrier protein] + L-Alanine <=> 8-Amino-7-oxononanoate + Acyl-carrier protein + CO2 (R10124, EC 2.3.1.47). Catalysed by 8-amino-7-oxononanoate synthase: bioF (Mal65_08290).
(2) New starting compound: Pimeloyl-CoA <=> 8-Amino-7-oxononanoate. Pimeloyl-CoA + L-Alanine <=> 8-Amino-7-oxononanoate + CoA + CO2 (R03210, EC 2.3.1.47). Catalysed by 8-amino-7-oxononanoate synthase: bioF.
(3) 8-Amino-7-oxononanoate <=> 7,8-Diaminononanoate. S-Adenosyl-L-methionine + 8-Amino-7-oxononanoate <=> S-Adenosyl-4-methylthio-2-oxobutanoate + 7,8-Diaminononanoate (R03231, EC 2.6.1.62). Catalysed by adenosylmethionine---8-amino-7-oxononanoate aminotransferase: bioA (Mal65_30950).
(4) 7,8-Diaminononanoate <=> Dethiobiotin. ATP + 7,8-Diaminononanoate + CO2 <=> ADP + Orthophosphate + Dethiobiotin (R03182, EC 6.3.3.3). Catalysed by dethiobiotin synthetase: bioD1 (Mal65_40000).
(5) Dethiobiotin <=> Biotin. Dethiobiotin + Sulfur donor + 2 S-Adenosyl-L-methionine + 2 e- + 2 H+ <=> Biotin + 2 L-Methionine + 2 5'-Deoxyadenosine (R01078, EC 2.8.1.6). Catalysed by biotin synthase: bioB (Mal65_37010).

[Assimilatory sulfate reduction, sulfate => H2S (module M00176, complete in this genome)]
(1) Sulfate <=> Adenylyl sulfate. ATP + Sulfate <=> Diphosphate + Adenylyl sulfate (R00529, EC 2.7.7.4). Catalysed by bifunctional enzyme CysN/CysC: cysNC (Mal65_33760); sulfate adenylyltransferase subunit 2: cysD (Mal65_33770).
(2) Adenylyl sulfate <=> 3'-Phosphoadenylyl sulfate. ATP + Adenylyl sulfate <=> ADP + 3'-Phosphoadenylyl sulfate (R00509, EC 2.7.1.25). Catalysed by adenylylsulfate kinase: cysC (Mal65_52780); bifunctional enzyme CysN/CysC: cysNC.
(3) 3'-Phosphoadenylyl sulfate <=> Sulfite. Thioredoxin + 3'-Phosphoadenylyl sulfate <=> Thioredoxin disulfide + Sulfite + Adenosine 3',5'-bisphosphate (R02021, EC 1.8.4.8). Catalysed by phosphoadenosine phosphosulfate reductase: cysH (Mal65_41660).
(4) Sulfite <=> Hydrogen sulfide. Hydrogen sulfide + 3 NADP+ + 3 H2O <=> Sulfite + 3 NADPH + 3 H+ (R00858, EC 1.8.1.2). Catalysed by sulfite reductase (NADPH) flavoprotein alpha-component: cysJ_1 (Mal65_43590). Alternatively: Hydrogen sulfide + 6 Oxidized ferredoxin + 3 H2O <=> Sulfite + 6 Reduced ferredoxin + 6 H+ (R00859, EC 1.8.7.1). Catalysed by sulfite reductase (ferredoxin): sir_2 (Mal65_44770).

[Molybdenum cofactor biosynthesis, GTP => molybdenum cofactor (module M00880, complete in this genome)]
(1) GTP <=> (8S)-3',8-Cyclo-7,8-dihydroguanosine 5'-triphosphate. GTP + S-Adenosyl-L-methionine + Reduced acceptor <=> (8S)-3',8-Cyclo-7,8-dihydroguanosine 5'-triphosphate + 5'-Deoxyadenosine + L-Methionine + Acceptor (R09394, EC 4.1.99.22). Catalysed by GTP 3',8-cyclase: moaA_2 (Mal65_16870), moaA_4 (Mal65_41390).
(2) (8S)-3',8-Cyclo-7,8-dihydroguanosine 5'-triphosphate <=> Precursor Z. (8S)-3',8-Cyclo-7,8-dihydroguanosine 5'-triphosphate + H2O <=> Precursor Z + Diphosphate (R11372, EC 4.6.1.17). Catalysed by cyclic pyranopterin monophosphate synthase: moaC (Mal65_32560).
(3) Precursor Z <=> Molybdopterin. Precursor Z + 2 Thiocarboxy-[sulfur-carrier protein] <=> Molybdopterin + 2 Sulfur-carrier protein (R09395, EC 2.8.1.12). Catalysed by molybdopterin synthase catalytic subunit: moaE (Mal65_38690).
(4) Molybdopterin <=> Adenylated molybdopterin. ATP + Molybdopterin <=> Diphosphate + Adenylated molybdopterin (R09726, EC 2.7.7.75). Catalysed by molybdopterin adenylyltransferase: moaB (Mal65_01100).
(5) Adenylated molybdopterin <=> Molybdoenzyme molybdenum cofactor. Adenylated molybdopterin + Molybdate <=> Molybdoenzyme molybdenum cofactor + AMP + H2O (R09735, EC 2.10.1.1). Catalysed by molybdopterin molybdotransferase: moeA (Mal65_01230).

[Adenine ribonucleotide biosynthesis, IMP => ADP,ATP (module M00049, complete in this genome)]
(1) IMP <=> N6-(1,2-Dicarboxyethyl)-AMP. GTP + IMP + L-Aspartate <=> GDP + Orthophosphate + N6-(1,2-Dicarboxyethyl)-AMP (R01135, EC 6.3.4.4). Catalysed by adenylosuccinate synthase: purA (Mal65_32660).
(2) N6-(1,2-Dicarboxyethyl)-AMP <=> AMP. N6-(1,2-Dicarboxyethyl)-AMP <=> Fumarate + AMP (R01083, EC 4.3.2.2). Catalysed by adenylosuccinate lyase: purB.
(3) AMP <=> ADP. ATP + AMP <=> 2 ADP (R00127, EC 2.7.4.3). Catalysed by adenylate kinase: adk_1 (Mal65_10840), adk_2 (Mal65_38070).
(4) ADP <=> ATP. ATP + NDP <=> ADP + Nucleoside triphosphate (R00331, EC 2.7.4.6). Catalysed by nucleoside-diphosphate kinase: ndk.

[CMP-KDO biosynthesis, ribulose-5P => CMP-KDO (module M00063, complete in this genome)]
(1) D-Ribulose 5-phosphate <=> D-Arabinose 5-phosphate. D-Arabinose 5-phosphate <=> D-Ribulose 5-phosphate (R01530, EC 5.3.1.13). Catalysed by arabinose-5-phosphate isomerase: kpsF (Mal65_10550).
(2) D-Arabinose 5-phosphate <=> 3-Deoxy-D-manno-octulosonate 8-phosphate. 3-Deoxy-D-manno-octulosonate 8-phosphate + Orthophosphate <=> Phosphoenolpyruvate + D-Arabinose 5-phosphate + H2O (R03254, EC 2.5.1.55). Catalysed by 2-dehydro-3-deoxyphosphooctonate aldolase (KDO 8-P synthase): kdsA (Mal65_44960).
(3) 3-Deoxy-D-manno-octulosonate 8-phosphate <=> 3-Deoxy-D-manno-octulosonate. 3-Deoxy-D-manno-octulosonate 8-phosphate + H2O <=> 3-Deoxy-D-manno-octulosonate + Orthophosphate (R03350, EC 3.1.3.45). Catalysed by 3-deoxy-D-manno-octulosonate 8-phosphate phosphatase (KDO 8-P phosphatase): kdsC (Mal65_10560).
(4) 3-Deoxy-D-manno-octulosonate <=> CMP-3-deoxy-D-manno-octulosonate. CTP + 3-Deoxy-D-manno-octulosonate <=> Diphosphate + CMP-3-deoxy-D-manno-octulosonate (R03351, EC 2.7.7.38). Catalysed by 3-deoxy-manno-octulosonate cytidylyltransferase (CMP-KDO synthetase): kpsU (Mal65_46730).

[Formaldehyde assimilation, ribulose monophosphate pathway (module M00345, complete in this genome)]
(1) D-Ribulose 5-phosphate + Formaldehyde <=> D-arabino-Hex-3-ulose 6-phosphate (R05338, EC 4.1.2.43). Catalysed by 3-hexulose-6-phosphate synthase / 6-phospho-3-hexuloisomerase: hxlA (Mal65_52130).
(2) D-arabino-Hex-3-ulose 6-phosphate <=> D-Fructose 6-phosphate (R05339, EC 5.3.1.27). Catalysed by 3-hexulose-6-phosphate synthase / 6-phospho-3-hexuloisomerase: hxlA.
(3) D-Fructose 6-phosphate <=> D-Fructose 1,6-bisphosphate. Reaction R00756 (pfkA1, pfp_2), as in step 3 of module M00001.
(4) D-Fructose 1,6-bisphosphate <=> D-Glyceraldehyde 3-phosphate. Reaction R01068 (fda), as in step 4 of module M00001.
